Starch and sucrose metabolism in Lactiplantibacillus plantarum
Subsystem of Lactobacillus plantarum strain 80 (Tjmoutinho/Lactobacillus), a genome-scale metabolic model of Lactiplantibacillus plantarum. It holds 8 reactions and 13 genes.
The model file names no subsystems; reactions are grouped by the subsystem or pathway that their identifiers have in BiGG, VMH, KEGG or MetaCyc, so a group may be only a fragment of its pathway.

1. ATP:alpha-D-glucose-1-phosphate adenylyltransferase, EC 2.7.7.27
   ATP + Glucose-1-phosphate <-> PPi + ADPglucose  (cytosol)
   Genes: 1590_._157_._peg_._2140 and 1590_._157_._peg_._2141

2. alpha,alpha-Trehalose:orthophosphate beta-D-glucosyltransferase, EC 2.4.1.64
   Phosphate + TRHL <-> D-Glucose + beta-D-Glucose 1-phosphate  (cytosol)
   Genes: 1590_._157_._peg_._2005 or 1590_._157_._peg_._2195

3. Maltose:phosphate 1-beta-D-glucosyltransferase, EC 2.4.1.8
   Phosphate + Maltose <-> D-Glucose + beta-D-Glucose 1-phosphate  (cytosol)
   Genes: 1590_._157_._peg_._2005 or 1590_._157_._peg_._2195

4. alpha,alpha-Trehalose-6-phosphate phosphoglucohydrolase, EC 3.2.1.122, 3.2.1.93
   H2O + Trehalose 6-phosphate <-> D-Glucose + D-glucose-6-phosphate  (cytosol)
   Genes: 1590_._157_._peg_._2987 or 1590_._157_._peg_._834

5. Maltodextrin glucosidase (maltotriose), EC 2.4.1.8, 3.2.1.20
   H2O + Amylotriose <-> D-Glucose + Maltose  (cytosol)
   Genes: 1590_._157_._peg_._1995 or 1590_._157_._peg_._1998 or 1590_._157_._peg_._2012

6. maltose glucohydrolase, EC 3.2.1.20
   H2O + Maltose -> 2 D-Glucose  (cytosol)
   Genes: (1590_._157_._peg_._1995 or 1590_._157_._peg_._1998 or 1590_._157_._peg_._2012) or 1590_._157_._peg_._2967

7. beta-D-Glucose 1-phosphate 1,6-phosphomutase, EC 5.4.2.6
   beta-D-Glucose 1-phosphate <-> beta-D-Glucose 6-phosphate  (cytosol)
   Genes: (1590_._157_._peg_._2147 or 1590_._157_._peg_._2928) or (1590_._157_._peg_._2147 or 1590_._157_._peg_._2928)

8. 3-phospho-D-glyceroyl-phosphate:alpha-D-glucose-1-phosphate 6-phosphotransferase, EC 2.7.1.106
   H+ + Glucose-1-phosphate + 1,3-Bisphospho-D-glycerate <-> 3-Phosphoglycerate + alpha-D-glucose-1,6-biphosphate  (cytosol)
   Genes: 1590_._157_._peg_._1296